Pathway: Peptidoglycan biosynthesis - Streptomyces sp. TN58
KEGG pathway sttn00550
Organism: Streptomyces sp. TN58 (Prokaryotes > Bacteria > Actinomycetota > Streptomyces)
Projected from a reference pathway through KEGG orthologs, so not all of it need apply to this organism.
Class: Metabolism > Glycan biosynthesis and metabolism

## Reactions
* UDP-N-acetyl-alpha-D-glucosamine => UDP-N-acetyl-3-(1-carboxyvinyl)-D-glucosamine. Phosphoenolpyruvate + UDP-N-acetyl-alpha-D-glucosamine <=> UDP-N-acetyl-3-(1-carboxyvinyl)-D-glucosamine + Orthophosphate (R00660, EC 2.5.1.7). Catalysed by UDP-N-acetylglucosamine 1-carboxyvinyltransferase: BSL84_12660, BSL84_17045, BSL84_26050.
* UDP-N-acetyl-3-(1-carboxyvinyl)-D-glucosamine => UDP-N-acetylmuramate. UDP-N-acetylmuramate + NAD+ <=> UDP-N-acetyl-3-(1-carboxyvinyl)-D-glucosamine + NADH + H+ (R03191, EC 1.3.1.98). Catalysed by UDP-N-acetylmuramate dehydrogenase: BSL84_19795.
* UDP-N-acetylmuramate => UDP-N-acetylmuramoyl-L-alanine. ATP + UDP-N-acetylmuramate + L-Alanine <=> ADP + Orthophosphate + UDP-N-acetylmuramoyl-L-alanine (R03193, EC 6.3.2.8). Catalysed by UDP-N-acetylmuramate--alanine ligase: BSL84_26245.
* UDP-N-acetylmuramoyl-L-alanine => UDP-N-acetylmuramoyl-L-alanyl-D-glutamate. ATP + UDP-N-acetylmuramoyl-L-alanine + D-Glutamate <=> ADP + Orthophosphate + UDP-N-acetylmuramoyl-L-alanyl-D-glutamate (R02783, EC 6.3.2.9). Catalysed by UDP-N-acetylmuramoylalanine--D-glutamate ligase: murD (BSL84_09120).
* UDP-N-acetylmuramoyl-L-alanyl-gamma-D-glutamyl-L-lysine + D-Alanyl-D-alanine => UDPMurNAc(oyl-L-Ala-D-gamma-Glu-L-Lys-D-Ala-D-Ala). ATP + UDP-N-acetylmuramoyl-L-alanyl-gamma-D-glutamyl-L-lysine + D-Alanyl-D-alanine <=> ADP + Orthophosphate + UDPMurNAc(oyl-L-Ala-D-gamma-Glu-L-Lys-D-Ala-D-Ala) (R04573, EC 6.3.2.10). Catalysed by UDP-N-acetylmuramoyl-tripeptide--D-alanyl-D-alanine ligase: BSL84_09130.
* UDPMurNAc(oyl-L-Ala-D-gamma-Glu-L-Lys-D-Ala-D-Ala) + di-trans,poly-cis-Undecaprenyl phosphate => MurAc(oyl-L-Ala-D-gamma-Glu-L-Lys-D-Ala-D-Ala)-diphospho-undecaprenol. UDPMurNAc(oyl-L-Ala-D-gamma-Glu-L-Lys-D-Ala-D-Ala) + di-trans,poly-cis-Undecaprenyl phosphate <=> UMP + MurAc(oyl-L-Ala-D-gamma-Glu-L-Lys-D-Ala-D-Ala)-diphospho-undecaprenol (R05629, EC 2.7.8.13). Catalysed by phospho-N-acetylmuramoyl-pentapeptide-transferase: BSL84_09125.
* MurAc(oyl-L-Ala-D-gamma-Glu-L-Lys-D-Ala-D-Ala)-diphospho-undecaprenol => Undecaprenyl-diphospho-N-acetylmuramoyl-(N-acetylglucosamine)-L-alanyl-gamma-D-glutamyl-L-lysyl-D-alanyl-D-alanine. MurAc(oyl-L-Ala-D-gamma-Glu-L-Lys-D-Ala-D-Ala)-diphospho-undecaprenol + UDP-N-acetyl-alpha-D-glucosamine <=> Undecaprenyl-diphospho-N-acetylmuramoyl-(N-acetylglucosamine)-L-alanyl-gamma-D-glutamyl-L-lysyl-D-alanyl-D-alanine + UDP (R05662, EC 2.4.1.227). Catalysed by UDP-N-acetylglucosamine--N-acetylmuramyl-(pentapeptide) pyrophosphoryl-undecaprenol N-acetylglucosamine transferase: BSL84_09110.
* Undecaprenyl-diphospho-N-acetylmuramoyl-(N-acetylglucosamine)-L-alanyl-gamma-D-glutamyl-L-lysyl-D-alanyl-D-alanine => Undecaprenyl-diphospho-N-acetylmuramoyl-(N-acetylglucosamine)-L-alanyl-D-isoglutaminyl-L-lysyl-D-alanyl-D-alanine. ATP + Undecaprenyl-diphospho-N-acetylmuramoyl-(N-acetylglucosamine)-L-alanyl-gamma-D-glutamyl-L-lysyl-D-alanyl-D-alanine + Ammonia <=> ADP + Orthophosphate + Undecaprenyl-diphospho-N-acetylmuramoyl-(N-acetylglucosamine)-L-alanyl-D-isoglutaminyl-L-lysyl-D-alanyl-D-alanine (R05030, EC 6.3.5.13). Catalysed by lipid II isoglutaminyl synthase (glutamine-hydrolysing): BSL84_04935; lipid II isoglutaminyl synthase (glutamine-hydrolysing): BSL84_04930.
* UDP-N-acetylmuramoyl-L-alanyl-D-glutamate => UDP-N-acetylmuramoyl-L-alanyl-gamma-D-glutamyl-meso-2,6-diaminopimelate. ATP + UDP-N-acetylmuramoyl-L-alanyl-D-glutamate + meso-2,6-Diaminoheptanedioate <=> ADP + Orthophosphate + UDP-N-acetylmuramoyl-L-alanyl-gamma-D-glutamyl-meso-2,6-diaminopimelate (R02788, EC 6.3.2.13). Catalysed by UDP-N-acetylmuramoyl-L-alanyl-D-glutamate--2,6-diaminopimelate ligase: BSL84_09135.
* UDP-N-acetylmuramoyl-L-alanyl-gamma-D-glutamyl-meso-2,6-diaminopimelate + D-Alanyl-D-alanine => UDP-N-acetylmuramoyl-L-alanyl-D-glutamyl-6-carboxy-L-lysyl-D-alanyl-D-alanine. ATP + UDP-N-acetylmuramoyl-L-alanyl-gamma-D-glutamyl-meso-2,6-diaminopimelate + D-Alanyl-D-alanine <=> ADP + Orthophosphate + UDP-N-acetylmuramoyl-L-alanyl-D-glutamyl-6-carboxy-L-lysyl-D-alanyl-D-alanine (R04617, EC 6.3.2.10). Catalysed by UDP-N-acetylmuramoyl-tripeptide--D-alanyl-D-alanine ligase: BSL84_09130.
* UDP-N-acetylmuramoyl-L-alanyl-D-glutamyl-6-carboxy-L-lysyl-D-alanyl-D-alanine + di-trans,poly-cis-Undecaprenyl phosphate => Undecaprenyl-diphospho-N-acetylmuramoyl-L-alanyl-D-glutamyl-meso-2,6-diaminopimeloyl-D-alanyl-D-alanine. UDP-N-acetylmuramoyl-L-alanyl-D-glutamyl-6-carboxy-L-lysyl-D-alanyl-D-alanine + di-trans,poly-cis-Undecaprenyl phosphate <=> UMP + Undecaprenyl-diphospho-N-acetylmuramoyl-L-alanyl-D-glutamyl-meso-2,6-diaminopimeloyl-D-alanyl-D-alanine (R05630, EC 2.7.8.13). Catalysed by phospho-N-acetylmuramoyl-pentapeptide-transferase: BSL84_09125.
* Undecaprenyl-diphospho-N-acetylmuramoyl-L-alanyl-D-glutamyl-meso-2,6-diaminopimeloyl-D-alanyl-D-alanine => Undecaprenyl-diphospho-N-acetylmuramoyl-(N-acetylglucosamine)-L-alanyl-D-glutamyl-meso-2,6-diaminopimeloyl-D-alanyl-D-alanine. Undecaprenyl-diphospho-N-acetylmuramoyl-L-alanyl-D-glutamyl-meso-2,6-diaminopimeloyl-D-alanyl-D-alanine + UDP-N-acetyl-alpha-D-glucosamine <=> Undecaprenyl-diphospho-N-acetylmuramoyl-(N-acetylglucosamine)-L-alanyl-D-glutamyl-meso-2,6-diaminopimeloyl-D-alanyl-D-alanine + UDP (R05032, EC 2.4.1.227). Catalysed by UDP-N-acetylglucosamine--N-acetylmuramyl-(pentapeptide) pyrophosphoryl-undecaprenol N-acetylglucosamine transferase: BSL84_09110.
* UDP-N-acetyl-3-(1-carboxyvinyl)-D-glucosamine => UDP-N-acetylmuramate. UDP-N-acetylmuramate + NADP+ <=> UDP-N-acetyl-3-(1-carboxyvinyl)-D-glucosamine + NADPH + H+ (R03192, EC 1.3.1.98). Catalysed by UDP-N-acetylmuramate dehydrogenase: BSL84_19795.
* D-Alanine <=> D-Alanyl-D-alanine. ATP + 2 D-Alanine <=> ADP + Orthophosphate + D-Alanyl-D-alanine (R01150, EC 6.3.2.4). Catalysed by D-alanine-D-alanine ligase: BSL84_23895.
* trans,trans-Farnesyl diphosphate => di-trans,poly-cis-Undecaprenyl diphosphate. trans,trans-Farnesyl diphosphate + 8 Isopentenyl diphosphate <=> di-trans,poly-cis-Undecaprenyl diphosphate + 8 Diphosphate (R06447, EC 2.5.1.31). Catalysed by undecaprenyl diphosphate synthase: BSL84_11020.
* di-trans,poly-cis-Undecaprenyl diphosphate => di-trans,poly-cis-Undecaprenyl phosphate. di-trans,poly-cis-Undecaprenyl diphosphate + H2O <=> di-trans,poly-cis-Undecaprenyl phosphate + Orthophosphate (R05627, EC 3.6.1.27). Catalysed by undecaprenyl-diphosphatase: BSL84_05200; undecaprenyl-diphosphatase: BSL84_15475.

## Other genes on the map
* BSL84_21475: penicillin-binding protein [K05366; EC 2.4.99.28, 3.4.16.4]
* BSL84_11350: penicillin-binding protein 2 [K05515; EC 3.4.16.4]
* BSL84_09140: cell division protein [K03587; EC 3.4.16.4]
* BSL84_08140: penicillin-binding protein [K05364]
* BSL84_17690: penicillin-binding protein [K05364]
* BSL84_22765: penicillin-binding protein [K05364]
* BSL84_14155: hypothetical protein [K07258; EC 3.4.16.4]
* BSL84_20565: D-alanyl-D-alanine carboxypeptidase [K07258; EC 3.4.16.4]
* BSL84_32535: penicillin-binding protein [K07258; EC 3.4.16.4]
* BSL84_16020: D-alanyl-D-alanine carboxypeptidase/D-alanyl-D-alanine-endopeptidase [K07259; EC 3.4.16.4, 3.4.21.-]
* BSL84_31275: D-alanyl-D-alanine carboxypeptidase/D-alanyl-D-alanine-endopeptidase [K07259; EC 3.4.16.4, 3.4.21.-]
